One subsystem of Gut microbiome atlas model msp_0113, a genome-scale metabolic model of Blautia producta 2 (metagenomic species pangenome msp_0113): 6 reactions.
The model file names no subsystems; reactions are grouped by the subsystem or pathway that their identifiers have in BiGG, VMH, KEGG or MetaCyc, so a group may be only a fragment of its pathway.

- H+ + H2CO3 <-> H2O + CO2 in the cytosol. Carbonic acid hydro-lyase (EC 4.2.1.1), no gene assigned.
- NADH + 2 H+ + Hydroxylamine -> H2O + NAD + NH3 in the cytosol. Ammonia:(acceptor) oxidoreductase (EC 1.7.1.10, 1.7.99.1), no gene assigned.
- 2 H2O + R-CN <-> NH3 + Carboxylic acid in the cytosol. Nitrile aminohydrolase (EC 3.5.5.1, 3.5.5.2, 3.5.5.5, 3.5.5.7), no gene assigned.
- ADP + Carbamoylphosphate -> ATP + H+ + Carbamate in the cytosol. ATP:carbamate phosphotransferase (EC 2.7.2.2), no gene assigned.
- H2O + 3 NAD + NH4OH -> 3 NADH + 3 H+ + Nitrite in the cytosol. ammonium-hydroxide:NADP+ oxidoreductase (EC 1.7.1.4), no gene assigned.
- O2 + FMNH2 + Ethylnitronate -> H2O + FMN + Acetaldehyde + Nitrite in the cytosol. ethylnitronate:oxygen 2-oxidoreductase (nitrite-forming) (EC 1.13.12.16), no gene assigned.

Subsystem: Nitrogen metabolism